A KEGG organism pathway
Organism: Escherichia coli DH1 (Prokaryotes > Bacteria > Enterobacteria > Escherichia)
Derived from the reference map by orthology, which does not show that the pathway is active here.

Genes
- EcDH1_2159: peptidase M15D vanX D-ala-D-ala dipeptidase [K08641; EC 3.4.13.22]
- EcDH1_3508: D-alanine/D-alanine ligase [K01921; EC 6.3.2.4]
- EcDH1_3227: D-alanine/D-alanine ligase [K01921; EC 6.3.2.4]
- EcDH1_2458: alanine racemase [K01775; EC 5.1.1.1]
- EcDH1_3940: alanine racemase [K01775; EC 5.1.1.1]
- EcDH1_3514: UDP-N-acetylmuramoylalanyl-D-glutamyl-2,6-diaminopimelate/D-alanyl-D-alanyl ligase [K01929; EC 6.3.2.10]
- EcDH1_3513: phospho-N-acetylmuramoyl-pentapeptide-transferase [K01000; EC 2.7.8.13]
- EcDH1_3510: UDP-N-acetylglucosamine--N-acetylmuramyl-(pentapeptide) pyrophosphoryl-undecaprenol N-acetylglucosamine transferase [K02563; EC 2.4.1.227]

The pathway described above: Vancomycin resistance - Escherichia coli DH1
KEGG pathway edh01502
Class: Human Diseases > Drug resistance: antimicrobial
